Cardiolipin Biosynthesis CL(16:0/18:2(9Z,12Z)/18:3(9Z,12Z,15Z)/20:0) (SMP0083771, PW084789)

Organism: Caenorhabditis elegans
Category: Metabolic

Description
Cardiolipin (CL) is an important component of the inner mitochondrial membrane where it constitutes about 20% of the total lipid composition. It is essential for the optimal function of numerous enzymes that are involved in mitochondrial energy metabolism (Wikipedia). Cardiolipin biosynthesis occurs mainly in the mitochondria, but there also exists an alternative synthesis route for CDP-diacylglycerol that takes place in the endoplasmic reticulum. This second route may supplement this pathway. All membrane-localized enzymes are coloured dark green in the image. First, dihydroxyacetone phosphate (or glycerone phosphate) from glycolysis is used by the cytosolic enzyme glycerol-3-phosphate dehydrogenase [NAD(+)] to synthesize sn-glycerol 3-phosphate. Second, the mitochondrial outer membrane enzyme glycerol-3-phosphate acyltransferase esterifies an acyl-group to the sn-1 position of sn-glycerol 3-phosphate to form 1-acyl-sn-glycerol 3-phosphate (lysophosphatidic acid or LPA). Third, the enzyme 1-acyl-sn-glycerol-3-phosphate acyltransferase converts LPA into phosphatidic acid (PA or 1,2-diacyl-sn-glycerol 3-phosphate) by esterifying an acyl-group to the sn-2 position of the glycerol backbone. PA is then transferred to the inner mitochondrial membrane to continue cardiolipin synthesis. Fourth, magnesium-dependent phosphatidate cytidylyltransferase catalyzes the conversion of PA into CDP-diacylglycerol. Fifth, CDP-diacylglycerol--glycerol-3-phosphate 3-phosphatidyltransferase synthesizes phosphatidylglycerophosphate (PGP). Sixth, phosphatidylglycerophosphatase and protein-tyrosine phosphatase dephosphorylates PGP to form phosphatidylglycerol (PG). Last, cardiolipin synthase catalyzes the synthesis of cardiolipin by transferring a phosphatidyl group from a second CDP-diacylglycerol to PG.

Steps
1. NADH + Dihydroxyacetone phosphate + Hydrogen Ion => NAD + Glycerol 3-phosphate; enzyme: Glycerol-3-phosphate dehydrogenase [NAD(+)], cytoplasmic (gpdh-2)
2. Palmityl-CoA + Glycerol 3-phosphate => Coenzyme A + LPA(16:0/0:0); enzyme: Probable glycerol-3-phosphate acyltransferase, mitochondrial (acl-6)
3. Linoleoyl-CoA + LPA(16:0/0:0) => Coenzyme A + PA(16:0/18:2(9Z,12Z)); enzyme: Putative 1-acyl-sn-glycerol-3-phosphate acyltransferase acl-1 (acl-1)
4. Transport: PA(16:0/18:2(9Z,12Z)) [Mitochondrial Outer Membrane] => PA(16:0/18:2(9Z,12Z)) [Mitochondrial Inner Membrane]
5. Cytidine triphosphate + PA(16:0/18:2(9Z,12Z)) => CDP-DG(16:0/18:2(9Z,12Z)) + Pyrophosphate; enzyme: Phosphatidate cytidylyltransferase (cdgs-1); EC 2.7.7.41
6. CDP-DG(16:0/18:2(9Z,12Z)) + Glycerol 3-phosphate => Cytidine monophosphate + PGP(16:0/18:2(9Z,12Z)); enzyme: CDP-diacylglycerol--glycerol-3-phosphate 3-phosphatidyltransferase (pgs-1); EC 2.7.8.5
7. Water + PGP(16:0/18:2(9Z,12Z)) => PG(16:0/18:2(9Z,12Z)) + Phosphate; enzyme: Uncharacterized protein (F13D11.3)
8. CDP-DG(18:3(9Z,12Z,15Z)/20:0) + PG(16:0/18:2(9Z,12Z)) => Cytidine monophosphate + CL(16:0/18:2(9Z,12Z)/18:3(9Z,12Z,15Z)/20:0); enzyme: Probable cardiolipin synthase (CMP-forming) (crls-1)

Linked pathways
Glycolysis via Dihydroxyacetone phosphate

Proteins
Probable glycerol-3-phosphate dehydrogenase 2 (gpdh-2, P34517); Probable cardiolipin synthase (CMP-forming) (crls-1, O01916); Uncharacterized protein (F13D11.3, Q19388); CDP-diacylglycerol--glycerol-3-phosphate 3-phosphatidyltransferase (pgs-1, Q9BL79); Phosphatidate cytidylyltransferase (cdgs-1, P53439); Putative 1-acyl-sn-glycerol-3-phosphate acyltransferase acl-1 (acl-1, Q93841); Probable glycerol-3-phosphate acyltransferase, mitochondrial (acl-6, Q22949)

Metabolites
CDP-DG(16:0/18:2(9Z,12Z)); CDP-DG(18:3(9Z,12Z,15Z)/20:0); CL(16:0/18:2(9Z,12Z)/18:3(9Z,12Z,15Z)/20:0); Coenzyme A; Cytidine monophosphate; Cytidine triphosphate; Dihydroxyacetone phosphate; Glycerol 3-phosphate; Hydrogen Ion; LPA(16:0/0:0); Linoleoyl-CoA; NAD; NADH; PA(16:0/18:2(9Z,12Z)); PG(16:0/18:2(9Z,12Z)); PGP(16:0/18:2(9Z,12Z)); Palmityl-CoA; Phosphate; Pyrophosphate; Water